A KEGG organism pathway
Organism: Rhodocaloribacter litoris (Prokaryotes > Bacteria > Rhodothermota > Rhodocaloribacter)
The steps and any description are KEGG's general ones. This genome's genes are matched to them by orthology.
Only part of this genome's gene assignments is listed here.

## Reaction sequence 1 (genes listed for only part of it)
(1) Acetyl-CoA => Malonyl-CoA. ATP + Acetyl-CoA + HCO3- <=> ADP + Orthophosphate + Malonyl-CoA (R00742, EC 6.4.1.2). Catalysed by acetyl-CoA carboxylase, biotin carboxylase subunit: accC (GQ464_005755); acetyl-CoA carboxylase carboxyl transferase subunit alpha: GQ464_001420; acetyl-CoA carboxylase carboxyl transferase subunit beta: accD (GQ464_013065); acetyl-CoA carboxylase biotin carboxyl carrier protein: accB (GQ464_005750).
(2) Malonyl-CoA => Malonyl-[acyl-carrier protein]. Malonyl-CoA + Acyl-carrier protein <=> CoA + Malonyl-[acyl-carrier protein] (R01626, EC 2.3.1.39). Catalysed by [acyl-carrier-protein] S-malonyltransferase: fabD (GQ464_009645).
(3) From the substrate of step 1: Acetyl-CoA => Acetyl-[acyl-carrier protein]. Reaction R01624.
(4) Acetyl-[acyl-carrier protein] + Malonyl-[acyl-carrier protein] => Acetoacetyl-[acp]. Acetyl-[acyl-carrier protein] + Malonyl-[acyl-carrier protein] <=> Acetoacetyl-[acp] + CO2 + Acyl-carrier protein (R04355, EC 2.3.1.179). Catalysed by 3-oxoacyl-[acyl-carrier-protein] synthase II: fabF (GQ464_007955).
- Alternative to steps 3-4: Acetyl-CoA + Malonyl-[acyl-carrier protein] => Acetoacetyl-[acp]. Acetyl-CoA + Malonyl-[acyl-carrier protein] <=> Acetoacetyl-[acp] + CoA + CO2 (R10707, EC 2.3.1.180). Catalysed by 3-oxoacyl-[acyl-carrier-protein] synthase III: GQ464_004715, GQ464_009650.

## Further reactions
- Acetoacetyl-[acp] => (3R)-3-Hydroxybutanoyl-[acyl-carrier protein]. (3R)-3-Hydroxybutanoyl-[acyl-carrier protein] + NADP+ <=> Acetoacetyl-[acp] + NADPH + H+ (R04533, EC 1.1.1.100). Catalysed by 3-oxoacyl-[acyl-carrier protein] reductase: GQ464_001785, fabG (GQ464_004720), GQ464_006120, fabG (GQ464_009640), GQ464_011565, GQ464_013970.
- But-2-enoyl-[acyl-carrier protein] => Butyryl-[acp]. Butyryl-[acp] + NAD+ <=> But-2-enoyl-[acyl-carrier protein] + NADH + H+ (R04429, EC 1.3.1.9). Catalysed by enoyl-[acyl-carrier protein] reductase I: GQ464_016225.
- But-2-enoyl-[acyl-carrier protein] => Butyryl-[acp]. Butyryl-[acp] + NADP+ <=> But-2-enoyl-[acyl-carrier protein] + NADPH + H+ (R04430, EC 1.3.1.10). Catalysed by enoyl-[acyl-carrier protein] reductase I: GQ464_016225.
- Butyryl-[acp] + Malonyl-[acyl-carrier protein] => 3-Oxohexanoyl-[acp]. Butyryl-[acp] + Malonyl-[acyl-carrier protein] <=> 3-Oxohexanoyl-[acp] + CO2 + Acyl-carrier protein (R04952, EC 2.3.1.179). Catalysed by 3-oxoacyl-[acyl-carrier-protein] synthase II: fabF.
- 3-Oxohexanoyl-[acp] => (3R)-3-Hydroxyhexanoyl-[acyl-carrier protein]. (3R)-3-Hydroxyhexanoyl-[acyl-carrier protein] + NADP+ <=> 3-Oxohexanoyl-[acp] + NADPH + H+ (R04953, EC 1.1.1.100). Catalysed by 3-oxoacyl-[acyl-carrier protein] reductase: GQ464_001785, fabG, GQ464_006120, GQ464_011565, GQ464_013970.
- trans-Hex-2-enoyl-[acp] => Hexanoyl-[acp]. Hexanoyl-[acp] + NAD+ <=> trans-Hex-2-enoyl-[acp] + NADH + H+ (R04955, EC 1.3.1.9). Catalysed by enoyl-[acyl-carrier protein] reductase I: GQ464_016225.
- trans-Hex-2-enoyl-[acp] => Hexanoyl-[acp]. Hexanoyl-[acp] + NADP+ <=> trans-Hex-2-enoyl-[acp] + NADPH + H+ (R04956, EC 1.3.1.10). Catalysed by enoyl-[acyl-carrier protein] reductase I: GQ464_016225.
- Hexanoyl-[acp] + Malonyl-[acyl-carrier protein] => 3-Oxooctanoyl-[acp]. Hexanoyl-[acp] + Malonyl-[acyl-carrier protein] <=> 3-Oxooctanoyl-[acp] + CO2 + Acyl-carrier protein (R04957, EC 2.3.1.179). Catalysed by 3-oxoacyl-[acyl-carrier-protein] synthase II: fabF.
- 3-Oxooctanoyl-[acp] => (3R)-3-Hydroxyoctanoyl-[acyl-carrier protein]. (3R)-3-Hydroxyoctanoyl-[acyl-carrier protein] + NADP+ <=> 3-Oxooctanoyl-[acp] + NADPH + H+ (R04536, EC 1.1.1.100). Catalysed by 3-oxoacyl-[acyl-carrier protein] reductase: GQ464_001785, fabG, GQ464_006120, GQ464_011565, GQ464_013970.
- trans-Oct-2-enoyl-[acp] => Octanoyl-[acp]. Octanoyl-[acp] + NAD+ <=> trans-Oct-2-enoyl-[acp] + NADH + H+ (R04958, EC 1.3.1.9). Catalysed by enoyl-[acyl-carrier protein] reductase I: GQ464_016225.
- trans-Oct-2-enoyl-[acp] => Octanoyl-[acp]. Octanoyl-[acp] + NADP+ <=> trans-Oct-2-enoyl-[acp] + NADPH + H+ (R04959, EC 1.3.1.10). Catalysed by enoyl-[acyl-carrier protein] reductase I: GQ464_016225.
- Octanoyl-[acp] + Malonyl-[acyl-carrier protein] => 3-Oxodecanoyl-[acp]. Octanoyl-[acp] + Malonyl-[acyl-carrier protein] <=> 3-Oxodecanoyl-[acp] + CO2 + Acyl-carrier protein (R04960, EC 2.3.1.179). Catalysed by 3-oxoacyl-[acyl-carrier-protein] synthase II: fabF.
- 3-Oxodecanoyl-[acp] => (3R)-3-Hydroxydecanoyl-[acyl-carrier protein]. (3R)-3-Hydroxydecanoyl-[acyl-carrier protein] + NADP+ <=> 3-Oxodecanoyl-[acp] + NADPH (R04534, EC 1.1.1.100). Catalysed by 3-oxoacyl-[acyl-carrier protein] reductase: GQ464_001785, fabG, GQ464_006120, GQ464_011565, GQ464_013970.
- trans-Dec-2-enoyl-[acp] => Decanoyl-[acp]. Decanoyl-[acp] + NAD+ <=> trans-Dec-2-enoyl-[acp] + NADH + H+ (R04961, EC 1.3.1.9). Catalysed by enoyl-[acyl-carrier protein] reductase I: GQ464_016225.
- trans-Dec-2-enoyl-[acp] => Decanoyl-[acp]. Decanoyl-[acp] + NADP+ <=> trans-Dec-2-enoyl-[acp] + NADPH + H+ (R04962, EC 1.3.1.10). Catalysed by enoyl-[acyl-carrier protein] reductase I: GQ464_016225.
- Decanoyl-[acp] + Malonyl-[acyl-carrier protein] => 3-Oxododecanoyl-[acp]. Decanoyl-[acp] + Malonyl-[acyl-carrier protein] <=> 3-Oxododecanoyl-[acp] + CO2 + Acyl-carrier protein (R04963, EC 2.3.1.179). Catalysed by 3-oxoacyl-[acyl-carrier-protein] synthase II: fabF.
- 3-Oxododecanoyl-[acp] => (3R)-3-Hydroxydodecanoyl-[acyl-carrier protein]. (3R)-3-Hydroxydodecanoyl-[acyl-carrier protein] + NADP+ <=> 3-Oxododecanoyl-[acp] + NADPH + H+ (R04964, EC 1.1.1.100). Catalysed by 3-oxoacyl-[acyl-carrier protein] reductase: GQ464_001785, fabG, GQ464_006120, GQ464_011565, GQ464_013970.
- trans-Dodec-2-enoyl-[acp] => Dodecanoyl-[acyl-carrier protein]. Dodecanoyl-[acyl-carrier protein] + NAD+ <=> trans-Dodec-2-enoyl-[acp] + NADH + H+ (R04724, EC 1.3.1.9). Catalysed by enoyl-[acyl-carrier protein] reductase I: GQ464_016225.
- trans-Dodec-2-enoyl-[acp] => Dodecanoyl-[acyl-carrier protein]. Dodecanoyl-[acyl-carrier protein] + NADP+ <=> trans-Dodec-2-enoyl-[acp] + NADPH + H+ (R04725, EC 1.3.1.10). Catalysed by enoyl-[acyl-carrier protein] reductase I: GQ464_016225.
- Dodecanoyl-[acyl-carrier protein] + Malonyl-[acyl-carrier protein] => 3-Oxotetradecanoyl-[acp]. Dodecanoyl-[acyl-carrier protein] + Malonyl-[acyl-carrier protein] <=> 3-Oxotetradecanoyl-[acp] + CO2 + Acyl-carrier protein (R04726, EC 2.3.1.179). Catalysed by 3-oxoacyl-[acyl-carrier-protein] synthase II: fabF.
- 3-Oxotetradecanoyl-[acp] => (3R)-3-Hydroxytetradecanoyl-[acyl-carrier protein]. (3R)-3-Hydroxytetradecanoyl-[acyl-carrier protein] + NADP+ <=> 3-Oxotetradecanoyl-[acp] + NADPH + H+ (R04566, EC 1.1.1.100). Catalysed by 3-oxoacyl-[acyl-carrier protein] reductase: GQ464_001785, fabG, GQ464_006120, GQ464_011565, GQ464_013970.
- trans-Tetradec-2-enoyl-[acp] => Tetradecanoyl-[acp]. Tetradecanoyl-[acp] + NAD+ <=> trans-Tetradec-2-enoyl-[acp] + NADH + H+ (R04966, EC 1.3.1.9). Catalysed by enoyl-[acyl-carrier protein] reductase I: GQ464_016225.
- trans-Tetradec-2-enoyl-[acp] => Tetradecanoyl-[acp]. Tetradecanoyl-[acp] + NADP+ <=> trans-Tetradec-2-enoyl-[acp] + NADPH + H+ (R04967, EC 1.3.1.10). Catalysed by enoyl-[acyl-carrier protein] reductase I: GQ464_016225.
- Tetradecanoyl-[acp] + Malonyl-[acyl-carrier protein] => 3-Oxohexadecanoyl-[acp]. Tetradecanoyl-[acp] + Malonyl-[acyl-carrier protein] <=> 3-Oxohexadecanoyl-[acp] + CO2 + Acyl-carrier protein (R04968, EC 2.3.1.179). Catalysed by 3-oxoacyl-[acyl-carrier-protein] synthase II: fabF.
- 3-Oxohexadecanoyl-[acp] => (3R)-3-Hydroxypalmitoyl-[acyl-carrier protein]. (3R)-3-Hydroxypalmitoyl-[acyl-carrier protein] + NADP+ <=> 3-Oxohexadecanoyl-[acp] + NADPH + H+ (R04543, EC 1.1.1.100). Catalysed by 3-oxoacyl-[acyl-carrier protein] reductase: GQ464_001785, fabG, GQ464_006120, GQ464_011565, GQ464_013970.
- trans-Hexadec-2-enoyl-[acp] => Hexadecanoyl-[acp]. Hexadecanoyl-[acp] + NAD+ <=> trans-Hexadec-2-enoyl-[acp] + NADH + H+ (R04969, EC 1.3.1.9). Catalysed by enoyl-[acyl-carrier protein] reductase I: GQ464_016225.
- trans-Hexadec-2-enoyl-[acp] => Hexadecanoyl-[acp]. Hexadecanoyl-[acp] + NADP+ <=> trans-Hexadec-2-enoyl-[acp] + NADPH + H+ (R04970, EC 1.3.1.10). Catalysed by enoyl-[acyl-carrier protein] reductase I: GQ464_016225.
- (S)-3-Hydroxyhexadecanoyl-CoA <=> 3-Oxopalmitoyl-CoA. (S)-3-Hydroxyhexadecanoyl-CoA + NAD+ <=> 3-Oxopalmitoyl-CoA + NADH + H+ (R04737, EC 1.1.1.35). Catalysed by 3-hydroxyacyl-CoA dehydrogenase: GQ464_014265.
- 3-Oxopalmitoyl-CoA <=> Tetradecanoyl-CoA + Acetyl-CoA. Tetradecanoyl-CoA + Acetyl-CoA <=> CoA + 3-Oxopalmitoyl-CoA (R03991, EC 2.3.1.16). Catalysed by acetyl-CoA acyltransferase: GQ464_014270.
- (S)-3-Hydroxytetradecanoyl-CoA <=> 3-Oxotetradecanoyl-CoA. (S)-3-Hydroxytetradecanoyl-CoA + NAD+ <=> 3-Oxotetradecanoyl-CoA + NADH (R04739, EC 1.1.1.35). Catalysed by 3-hydroxyacyl-CoA dehydrogenase: GQ464_014265.
- 3-Oxotetradecanoyl-CoA <=> Lauroyl-CoA + Acetyl-CoA. Lauroyl-CoA + Acetyl-CoA <=> CoA + 3-Oxotetradecanoyl-CoA (R03858, EC 2.3.1.16). Catalysed by acetyl-CoA acyltransferase: GQ464_014270.
- (S)-3-Hydroxydodecanoyl-CoA <=> 3-Oxododecanoyl-CoA. (S)-3-Hydroxydodecanoyl-CoA + NAD+ <=> 3-Oxododecanoyl-CoA + NADH + H+ (R04741, EC 1.1.1.35). Catalysed by 3-hydroxyacyl-CoA dehydrogenase: GQ464_014265.
- 3-Oxododecanoyl-CoA <=> Decanoyl-CoA + Acetyl-CoA. Decanoyl-CoA + Acetyl-CoA <=> CoA + 3-Oxododecanoyl-CoA (R04742, EC 2.3.1.16). Catalysed by acetyl-CoA acyltransferase: GQ464_014270.
- (S)-Hydroxydecanoyl-CoA <=> 3-Oxodecanoyl-CoA. (S)-Hydroxydecanoyl-CoA + NAD+ <=> 3-Oxodecanoyl-CoA + NADH + H+ (R04743, EC 1.1.1.35). Catalysed by 3-hydroxyacyl-CoA dehydrogenase: GQ464_014265.
- 3-Oxodecanoyl-CoA <=> Octanoyl-CoA + Acetyl-CoA. Octanoyl-CoA + Acetyl-CoA <=> CoA + 3-Oxodecanoyl-CoA (R03778, EC 2.3.1.16). Catalysed by acetyl-CoA acyltransferase: GQ464_014270.
- (S)-3-Hydroxyoctanoyl-CoA <=> 3-Oxooctanoyl-CoA. (S)-3-Hydroxyoctanoyl-CoA + NAD+ <=> 3-Oxooctanoyl-CoA + NADH + H+ (R04745, EC 1.1.1.35). Catalysed by 3-hydroxyacyl-CoA dehydrogenase: GQ464_014265.
- 3-Oxooctanoyl-CoA <=> Hexanoyl-CoA + Acetyl-CoA. Hexanoyl-CoA + Acetyl-CoA <=> CoA + 3-Oxooctanoyl-CoA (R04747, EC 2.3.1.16). Catalysed by acetyl-CoA acyltransferase: GQ464_014270.
- (S)-Hydroxyhexanoyl-CoA <=> 3-Oxohexanoyl-CoA. (S)-Hydroxyhexanoyl-CoA + NAD+ <=> 3-Oxohexanoyl-CoA + NADH + H+ (R04748, EC 1.1.1.35). Catalysed by 3-hydroxyacyl-CoA dehydrogenase: GQ464_014265.
- 3-Oxohexanoyl-CoA <=> Butanoyl-CoA + Acetyl-CoA. Acetyl-CoA + Butanoyl-CoA <=> CoA + 3-Oxohexanoyl-CoA (R01177, EC 2.3.1.16, 2.3.1.9). Catalysed by acetyl-CoA C-acetyltransferase: GQ464_001170; acetyl-CoA acyltransferase: GQ464_014270.
- (S)-3-Hydroxybutanoyl-CoA <=> Acetoacetyl-CoA. (S)-3-Hydroxybutanoyl-CoA + NAD+ <=> Acetoacetyl-CoA + NADH + H+ (R01975, EC 1.1.1.35). Catalysed by 3-hydroxyacyl-CoA dehydrogenase: GQ464_014265.
- Acetoacetyl-CoA <=> Acetyl-CoA. 2 Acetyl-CoA <=> CoA + Acetoacetyl-CoA (R00238, EC 2.3.1.16, 2.3.1.9). Catalysed by acetyl-CoA C-acetyltransferase: GQ464_001170; acetyl-CoA acyltransferase: GQ464_014270.
- Hexadecanoic acid => Palmitoyl-CoA. ATP + Hexadecanoic acid + CoA <=> AMP + Palmitoyl-CoA + Diphosphate (R01280, EC 6.2.1.3). Catalysed by long-chain-fatty-acid---CoA ligase: GQ464_006395, GQ464_014260.
- Hexadecanoyl-[acp] => 3-Oxostearoyl-[acp]. Hexadecanoyl-[acp] + Malonyl-[acyl-carrier protein] <=> 3-Oxostearoyl-[acp] + Acyl-carrier protein + CO2 (R07762, EC 2.3.1.179). Catalysed by 3-oxoacyl-[acyl-carrier-protein] synthase II: fabF.
- 3-Oxostearoyl-[acp] => (3R)-3-Hydroxyoctadecanoyl-[acyl-carrier protein]. 3-Oxostearoyl-[acp] + NADPH + H+ <=> (3R)-3-Hydroxyoctadecanoyl-[acyl-carrier protein] + NADP+ (R07763, EC 1.1.1.100). Catalysed by 3-oxoacyl-[acyl-carrier protein] reductase: GQ464_001785, fabG, GQ464_006120, GQ464_011565, GQ464_013970.
- (2E)-Octadecenoyl-[acp] => Octadecanoyl-[acyl-carrier protein]. (2E)-Octadecenoyl-[acp] + NADH + H+ <=> Octadecanoyl-[acyl-carrier protein] + NAD+ (R07765, EC 1.3.1.9). Catalysed by enoyl-[acyl-carrier protein] reductase I: GQ464_016225.
- Links Octadecanoyl-[acyl-carrier protein] and Oleoyl-[acyl-carrier protein]. Octadecanoyl-[acyl-carrier protein] + 2 Reduced ferredoxin + Oxygen + 2 H+ <=> Oleoyl-[acyl-carrier protein] + 2 Oxidized ferredoxin + 2 H2O (R03370, EC 1.14.19.2). Catalysed by acyl-[acyl-carrier protein] desaturase: GQ464_015725.

Name of this pathway: Fatty acid metabolism - Rhodocaloribacter litoris
KEGG pathway rlo01212
Class: Pathway map

## Modules complete in this genome
- beta-Oxidation, acyl-CoA synthesis (M00086)
- Fatty acid biosynthesis, initiation (M00082)

## Related pathways
- Citrate cycle (TCA cycle)
